Model Exported from COBRA Toolbox (duartetorreserick/Genome-scale_metabolic_reconstruction): Pyrimidine metabolism
Organism: an organism or community that the file does not name
5 reactions and 13 genes.
The model file names no subsystems; reactions are grouped by the subsystem or pathway that their identifiers have in BiGG, VMH, KEGG or MetaCyc, so a group may be only a fragment of its pathway.

- H2O + UDP -> H+ + phosphate + UMP in the cytosol. UDP diphosphohydrolase (EC 3.6.1.6), no gene assigned.
- H2O + CDP -> H+ + phosphate + CMP in the cytosol. CDP diphosphohydrolase (EC 3.6.1.6), encoded by G_PHVUL.002G120700 or G_PHVUL.002G084900 or G_PHVUL.006G017211 or G_PHVUL.001G096900 or G_PHVUL.001G100100 or G_PHVUL.001G099900 or G_PHVUL.004G077550 or G_PHVUL.003G279000 or G_PHVUL.003G202500.
- GTP + uridine -> H+ + UMP + GDP in the cytosol. GTP:uridine 5'-phosphotransferase (EC 2.7.1.48), no gene assigned.
- ATP + ammonium + UTP -> 2 H+ + ADP + phosphate + CTP in the cytosol. UTP:ammonia ligase(ADP-forming), encoded by G_PHVUL.003G274700 or G_PHVUL.005G044500 or G_PHVUL.011G180900 or G_PHVUL.007G216100.
- H2O + UTP -> H+ + phosphate + UDP in the cytosol. UTP diphosphohydrolase (EC 3.6.1.15), no gene assigned.

Genes: G_PHVUL.002G120700, G_PHVUL.002G084900, G_PHVUL.006G017211, G_PHVUL.001G096900, G_PHVUL.001G100100, G_PHVUL.001G099900, G_PHVUL.004G077550, G_PHVUL.003G279000, G_PHVUL.003G202500, G_PHVUL.003G274700, G_PHVUL.005G044500, G_PHVUL.011G180900, G_PHVUL.007G216100